# Metabolic pathways - Crotalus tigris (Tiger rattlesnake) (part 3 of 14)
KEGG pathway ctig01100
Organism: Crotalus tigris (Tiger rattlesnake) (Eukaryotes > Animals > Reptiles > Squamata)
Genes are placed on KEGG's reference pathway by orthology. The organism may not use every step.

[N-glycan biosynthesis, complex type (module M00075, complete in this genome)]
7. From the product of step 2: (GlcNAc)4 (Man)3 (Asn)1 <=> Core fucose. GDP-L-fucose + G00015 <=> GDP + Core fucose (R05988, EC 2.4.1.68). Catalysed by glycoprotein 6-alpha-L-fucosyltransferase: FUT8 (120314264).
8. Core fucose <=> (Gal)2 (GlcNAc)4 (LFuc)1 (Man)3 (Asn)1. 2 UDP-D-galactose + Core fucose <=> 2 UDP + G00017 (R05989, EC 2.4.1.38). Catalysed by beta-1,4-galactosyltransferase 1: B4GALT1 (120303843); beta-1,4-galactosyltransferase 2: B4GALT2 (120298907); beta-1,4-galactosyltransferase 3: 120300059, 120300788, B4GALT3 (120317139).
9. (Gal)2 (GlcNAc)4 (LFuc)1 (Man)3 (Asn)1 <=> DS 3. 2 CMP-N-acetylneuraminate + G00017 <=> 2 CMP + DS 3 (R05990, EC 2.4.3.1). Catalysed by beta-galactoside alpha-2,6-sialyltransferase (sialyltransferase 1): 120309187, 120313100.

[Adenine ribonucleotide degradation, AMP => Urate (module M00958, complete in this genome)]
1. AMP <=> IMP. AMP + H2O <=> IMP + Ammonia (R00181, EC 3.5.4.6). Catalysed by AMP deaminase: AMPD2 (120298954), AMPD3 (120311094), AMPD1 (120314143).
2. IMP <=> Inosine. IMP + H2O <=> Inosine + Orthophosphate (R01126, EC 3.1.3.5). Catalysed by 5'-nucleotidase: 120297225, 120299399, 120306012, NT5C (120307737), NT5C2 (120316307), NT5M (120319298); 5'-nucleotidase: NT5E (120307867).
3. From the substrate of step 1: AMP <=> Adenosine. AMP + H2O <=> Adenosine + Orthophosphate (R00183, EC 3.1.3.5). Catalysed by 5'-nucleotidase: 120297225, 120299399, 120306012, NT5C, NT5C2, NT5M; 5'-nucleotidase: NT5E.
4. Adenosine <=> Inosine. Adenosine + H2O <=> Inosine + Ammonia (R01560, EC 3.5.4.4). Catalysed by adenosine deaminase: ADA (120311605); purine-nucleoside/S-methyl-5'-thioadenosine phosphorylase / adenosine deaminase: LACC1; adenosine deaminase CECR1: ADA2 (120316845).
5. Inosine <=> Hypoxanthine. Inosine + Orthophosphate <=> Hypoxanthine + alpha-D-Ribose 1-phosphate (R01863, EC 2.4.2.1). Catalysed by purine-nucleoside phosphorylase: PNP (120311019); purine-nucleoside/S-methyl-5'-thioadenosine phosphorylase / adenosine deaminase: LACC1.
6. Hypoxanthine <=> Xanthine. Hypoxanthine + NAD+ + H2O <=> Xanthine + NADH + H+ (R01768, EC 1.17.1.4). Catalysed by xanthine dehydrogenase/oxidase: XDH (120307240). Alternatively: Hypoxanthine + Oxygen + H2O <=> Xanthine + Hydrogen peroxide (R01769, EC 1.17.3.2). Catalysed by xanthine dehydrogenase/oxidase: XDH.
7. Xanthine <=> Urate. Xanthine + NAD+ + H2O <=> Urate + NADH + H+ (R02103, EC 1.17.1.4). Catalysed by xanthine dehydrogenase/oxidase: XDH. Alternatively: Xanthine + H2O + Oxygen <=> Urate + Hydrogen peroxide (R02107, EC 1.17.3.2). Catalysed by xanthine dehydrogenase/oxidase: XDH.

[Deoxyribonucleotide biosynthesis, ADP/GDP/CDP/UDP => dATP/dGTP/dCTP/dUTP (module M00053, complete in this genome)]
1. ADP <=> dADP. dADP + Thioredoxin disulfide + H2O <=> Thioredoxin + ADP (R02017, EC 1.17.4.1). Catalysed by ribonucleoside-diphosphate reductase subunit M1: RRM1 (120315049); ribonucleoside-diphosphate reductase subunit M2: RRM2B (120301508), RRM2 (120302906).
2. dADP <=> dATP. ATP + dADP <=> ADP + dATP (R01137, EC 2.7.4.6). Catalysed by nucleoside-diphosphate kinase: 120298579, 120300793, NME6 (120303701), 120308267, NME4 (120310930), NME3 (120315850); adenylate/nucleoside-diphosphate kinase: AK9 (120311544).
3. New starting compound: GDP <=> dGDP. dGDP + Thioredoxin disulfide + H2O <=> GDP + Thioredoxin (R02019, EC 1.17.4.1). Catalysed by ribonucleoside-diphosphate reductase subunit M1: RRM1; ribonucleoside-diphosphate reductase subunit M2: RRM2B, RRM2.
4. dGDP <=> dGTP. ATP + dGDP <=> ADP + dGTP (R01857, EC 2.7.4.6). Catalysed by nucleoside-diphosphate kinase: 120298579, 120300793, NME6, 120308267, NME4, NME3; adenylate/nucleoside-diphosphate kinase: AK9.
5. New starting compound: CDP <=> dCDP. dCDP + Thioredoxin disulfide + H2O <=> Thioredoxin + CDP (R02024, EC 1.17.4.1). Catalysed by ribonucleoside-diphosphate reductase subunit M1: RRM1; ribonucleoside-diphosphate reductase subunit M2: RRM2B, RRM2.
6. dCDP <=> dCTP. ATP + dCDP <=> ADP + dCTP (R02326, EC 2.7.4.6). Catalysed by nucleoside-diphosphate kinase: 120298579, 120300793, NME6, 120308267, NME4, NME3; adenylate/nucleoside-diphosphate kinase: AK9.
7. New starting compound: UDP <=> dUDP. dUDP + Thioredoxin disulfide + H2O <=> Thioredoxin + UDP (R02018, EC 1.17.4.1). Catalysed by ribonucleoside-diphosphate reductase subunit M1: RRM1; ribonucleoside-diphosphate reductase subunit M2: RRM2B, RRM2.
8. dUDP <=> dUTP. ATP + dUDP <=> ADP + dUTP (R02331, EC 2.7.4.6). Catalysed by nucleoside-diphosphate kinase: 120298579, 120300793, NME6, 120308267, NME4, NME3; adenylate/nucleoside-diphosphate kinase: AK9.

[Heparan sulfate degradation (module M00078, complete in this genome)]
1. Heparan sulfate <=> (GlcA)2 (GlcN)1 (GlcNAc)1 (LIdoA)1 (S)4. Heparan sulfate + H2O <=> Heparan sulfate + G13034 (R07811, EC 3.2.1.166, 3.2.1.-). Catalysed by heparanase: HPSE (120311401); heparanase 2: HPSE2 (120317391).
2. (GlcA)2 (GlcN)1 (GlcNAc)1 (LIdoA)1 (S)4 <=> (GlcA)2 (GlcN)1 (GlcNAc)1 (LIdoA)1 (S)3. G13034 + H2O <=> G13035 + Sulfate (R07812, EC 3.1.6.13). Catalysed by iduronate 2-sulfatase: IDS (120313141).
3. (GlcA)2 (GlcN)1 (GlcNAc)1 (LIdoA)1 (S)3 <=> (GlcA)2 (GlcN)1 (GlcNAc)1 (S)3. G13035 + H2O <=> G13036 + L-Iduronic acid (R07813, EC 3.2.1.76). Catalysed by L-iduronidase: IDUA (120315398).
4. (GlcA)2 (GlcN)1 (GlcNAc)1 (S)3 <=> (GlcA)2 (GlcN)1 (GlcNAc)1 (S)2. G13036 + H2O <=> G13037 + Sulfate (R07814, EC 3.10.1.1). Catalysed by N-sulfoglucosamine sulfohydrolase: SGSH (120309105).
5. (GlcA)2 (GlcN)1 (GlcNAc)1 (S)2 <=> (GlcA)2 (GlcNAc)2 (S)2. Acetyl-CoA + G13037 <=> CoA + G13038 (R07815, EC 2.3.1.78). Catalysed by heparan-alpha-glucosaminide N-acetyltransferase: HGSNAT (120302787).
6. (GlcA)2 (GlcNAc)2 (S)2 <=> (GlcA)2 (GlcNAc)1 (S)2. G13038 + H2O <=> G13039 + N-Acetyl-D-glucosamine (R07816, EC 3.2.1.50). Catalysed by alpha-N-acetylglucosaminidase: NAGLU (120303562).
7. (GlcA)2 (GlcNAc)1 (S)2 <=> (GlcA)2 (GlcNAc)1 (S)1. Reaction R07817. No gene is listed for this step.
8. (GlcA)2 (GlcNAc)1 (S)1 <=> (GlcA)1 (GlcNAc)1 (S)1. G13040 + H2O <=> G09660 + D-Glucuronate (R07818, EC 3.2.1.31). Catalysed by beta-glucuronidase: GUSB.
9. (GlcA)1 (GlcNAc)1 (S)1 <=> (GlcA)1 (GlcNAc)1. G09660 + H2O <=> G02632 + Sulfate (R07819, EC 3.1.6.14). Catalysed by N-acetylglucosamine-6-sulfatase: GNS (120307409), 120318805, 120319767.

[beta-Oxidation, peroxisome, VLCFA (module M00861, complete in this genome)]
1. (6Z,9Z,12Z,15Z,18Z,21Z)-Tetracosahexaenoyl-CoA => (2E,6Z,9Z,12Z,15Z,18Z,21Z)-Tetracosaheptaenoyl-CoA. (6Z,9Z,12Z,15Z,18Z,21Z)-Tetracosahexaenoyl-CoA + Oxygen <=> (2E,6Z,9Z,12Z,15Z,18Z,21Z)-Tetracosaheptaenoyl-CoA + Hydrogen peroxide (R07934, EC 1.3.3.6). Catalysed by acyl-CoA oxidase: ACOX1, ACOX3.
2. (2E,6Z,9Z,12Z,15Z,18Z,21Z)-Tetracosaheptaenoyl-CoA => (3R,6Z,9Z,12Z,15Z,18Z,21Z)-3-Hydroxytetracosahexaenoyl-CoA. (3R,6Z,9Z,12Z,15Z,18Z,21Z)-3-Hydroxytetracosahexaenoyl-CoA <=> (2E,6Z,9Z,12Z,15Z,18Z,21Z)-Tetracosaheptaenoyl-CoA + H2O (R07935, EC 4.2.1.119). Catalysed by (3R)-3-hydroxyacyl-CoA dehydrogenase / 3a,7a,12a-trihydroxy-5b-cholest-24-enoyl-CoA hydratase / enoyl-CoA hydratase 2: HSD17B4 (120316078).
3. (3R,6Z,9Z,12Z,15Z,18Z,21Z)-3-Hydroxytetracosahexaenoyl-CoA => (6Z,9Z,12Z,15Z,18Z,21Z)-3-Oxotetracosahexaenoyl-CoA. (3R,6Z,9Z,12Z,15Z,18Z,21Z)-3-Hydroxytetracosahexaenoyl-CoA + NAD+ <=> (6Z,9Z,12Z,15Z,18Z,21Z)-3-Oxotetracosahexaenoyl-CoA + NADH + H+ (R07936, EC 1.1.1.-). Catalysed by (3R)-3-hydroxyacyl-CoA dehydrogenase / 3a,7a,12a-trihydroxy-5b-cholest-24-enoyl-CoA hydratase / enoyl-CoA hydratase 2: HSD17B4.
4. (6Z,9Z,12Z,15Z,18Z,21Z)-3-Oxotetracosahexaenoyl-CoA => (4Z,7Z,10Z,13Z,16Z,19Z)-Docosahexaenoyl-CoA. (4Z,7Z,10Z,13Z,16Z,19Z)-Docosahexaenoyl-CoA + Acetyl-CoA <=> CoA + (6Z,9Z,12Z,15Z,18Z,21Z)-3-Oxotetracosahexaenoyl-CoA (R07937, EC 2.3.1.16, 2.3.1.176). Catalysed by acetyl-CoA acyltransferase 1: ACAA1; sterol carrier protein 2: SCP2 (120297296).
5. New starting compound: (6Z,9Z,12Z,15Z,18Z)-Tetracosapentaenoyl-CoA => (2E,6Z,9Z,12Z,15Z,18Z)-Tetracosahexaenoyl-CoA. (6Z,9Z,12Z,15Z,18Z)-Tetracosapentaenoyl-CoA + Oxygen <=> (2E,6Z,9Z,12Z,15Z,18Z)-Tetracosahexaenoyl-CoA + Hydrogen peroxide (R07950, EC 1.3.3.6). Catalysed by acyl-CoA oxidase: ACOX1, ACOX3.
6. (2E,6Z,9Z,12Z,15Z,18Z)-Tetracosahexaenoyl-CoA => (3R,6Z,9Z,12Z,15Z,18Z)-3-Hydroxytetracosapentaenoyl-CoA. (3R,6Z,9Z,12Z,15Z,18Z)-3-Hydroxytetracosapentaenoyl-CoA <=> (2E,6Z,9Z,12Z,15Z,18Z)-Tetracosahexaenoyl-CoA + H2O (R07951, EC 4.2.1.119). Catalysed by (3R)-3-hydroxyacyl-CoA dehydrogenase / 3a,7a,12a-trihydroxy-5b-cholest-24-enoyl-CoA hydratase / enoyl-CoA hydratase 2: HSD17B4.
7. (3R,6Z,9Z,12Z,15Z,18Z)-3-Hydroxytetracosapentaenoyl-CoA => (6Z,9Z,12Z,15Z,18Z)-3-Oxotetracosapentaenoyl-CoA. (3R,6Z,9Z,12Z,15Z,18Z)-3-Hydroxytetracosapentaenoyl-CoA + NAD+ <=> (6Z,9Z,12Z,15Z,18Z)-3-Oxotetracosapentaenoyl-CoA + NADH + H+ (R07952, EC 1.1.1.-). Catalysed by (3R)-3-hydroxyacyl-CoA dehydrogenase / 3a,7a,12a-trihydroxy-5b-cholest-24-enoyl-CoA hydratase / enoyl-CoA hydratase 2: HSD17B4.
8. (6Z,9Z,12Z,15Z,18Z)-3-Oxotetracosapentaenoyl-CoA => (4Z,7Z,10Z,13Z,16Z)-Docosapentaenoyl-CoA. (4Z,7Z,10Z,13Z,16Z)-Docosapentaenoyl-CoA + Acetyl-CoA <=> CoA + (6Z,9Z,12Z,15Z,18Z)-3-Oxotetracosapentaenoyl-CoA (R07953, EC 2.3.1.16, 2.3.1.176). Catalysed by acetyl-CoA acyltransferase 1: ACAA1; sterol carrier protein 2: SCP2.

[Heme biosynthesis, animals and fungi, glycine => heme (module M00868, complete in this genome)]
1. Glycine <=> 5-Aminolevulinate. Succinyl-CoA + Glycine <=> 5-Aminolevulinate + CoA + CO2 (R00830, EC 2.3.1.37). Catalysed by 5-aminolevulinate synthase: ALAS1 (120307641), ALAS2 (120318447).
2. 5-Aminolevulinate <=> Porphobilinogen. 2 5-Aminolevulinate <=> Porphobilinogen + 2 H2O (R00036, EC 4.2.1.24). Catalysed by porphobilinogen synthase: 120298405, ALAD (120308601).
3. Porphobilinogen <=> Hydroxymethylbilane. 4 Porphobilinogen + H2O <=> Hydroxymethylbilane + 4 Ammonia (R00084, EC 2.5.1.61). Catalysed by hydroxymethylbilane synthase: HMBS (120301964).
4. Hydroxymethylbilane <=> Uroporphyrinogen III. Hydroxymethylbilane <=> Uroporphyrinogen III + H2O (R03165, EC 4.2.1.75). Catalysed by uroporphyrinogen-III synthase: UROS (120307831).
5. Uroporphyrinogen III <=> Coproporphyrinogen III. Uroporphyrinogen III <=> Coproporphyrinogen III + 4 CO2 (R03197, EC 4.1.1.37). Catalysed by uroporphyrinogen decarboxylase: UROD (120310804).
6. Coproporphyrinogen III <=> Protoporphyrinogen IX. Coproporphyrinogen III + Oxygen <=> Protoporphyrinogen IX + 2 CO2 + 2 H2O (R03220, EC 1.3.3.3). Catalysed by coproporphyrinogen III oxidase: CPOX (120298561).
7. Protoporphyrinogen IX <=> Protoporphyrin. Protoporphyrinogen IX + 3 Oxygen <=> Protoporphyrin + 3 Hydrogen peroxide (R03222, EC 1.3.3.4). Catalysed by protoporphyrinogen/coproporphyrinogen III oxidase: PPOX (120317016).
8. Protoporphyrin <=> Heme. Protoporphyrin + Fe2+ <=> Heme + 2 H+ (R00310, EC 4.98.1.1). Catalysed by protoporphyrin/coproporphyrin ferrochelatase: FECH (120314704).

[beta-Oxidation, peroxisome, tri/dihydroxycholestanoyl-CoA => choloyl/chenodeoxycholoyl-CoA (module M00862, complete in this genome)]
1. (25S)-3alpha,7alpha,12alpha-Trihydroxy-5beta-cholestan-26-oyl-CoA <=> (24E)-3alpha,7alpha,12alpha-Trihydroxy-5beta-cholest-24-enoyl-CoA. (25S)-3alpha,7alpha,12alpha-Trihydroxy-5beta-cholestan-26-oyl-CoA + Acceptor <=> (24E)-3alpha,7alpha,12alpha-Trihydroxy-5beta-cholest-24-enoyl-CoA + Reduced acceptor (R08735, EC 1.17.99.3). Catalysed by 3alpha,7alpha,12alpha-trihydroxy-5beta-cholestanoyl-CoA 24-hydroxylase: ACOX2 (120300493).
2. (24E)-3alpha,7alpha,12alpha-Trihydroxy-5beta-cholest-24-enoyl-CoA <=> (24R,25R)-3alpha,7alpha,12alpha,24-Tetrahydroxy-5beta-cholestanoyl-CoA. (24R,25R)-3alpha,7alpha,12alpha,24-Tetrahydroxy-5beta-cholestanoyl-CoA <=> (24E)-3alpha,7alpha,12alpha-Trihydroxy-5beta-cholest-24-enoyl-CoA + H2O (R04813, EC 4.2.1.107). Catalysed by (3R)-3-hydroxyacyl-CoA dehydrogenase / 3a,7a,12a-trihydroxy-5b-cholest-24-enoyl-CoA hydratase / enoyl-CoA hydratase 2: HSD17B4.
3. (24R,25R)-3alpha,7alpha,12alpha,24-Tetrahydroxy-5beta-cholestanoyl-CoA <=> 3alpha,7alpha,12alpha-Trihydroxy-5beta-24-oxocholestanoyl-CoA. (24R,25R)-3alpha,7alpha,12alpha,24-Tetrahydroxy-5beta-cholestanoyl-CoA + NAD+ <=> 3alpha,7alpha,12alpha-Trihydroxy-5beta-24-oxocholestanoyl-CoA + NADH + H+ (R04812, EC 1.1.1.-). Catalysed by (3R)-3-hydroxyacyl-CoA dehydrogenase / 3a,7a,12a-trihydroxy-5b-cholest-24-enoyl-CoA hydratase / enoyl-CoA hydratase 2: HSD17B4.
4. 3alpha,7alpha,12alpha-Trihydroxy-5beta-24-oxocholestanoyl-CoA <=> Choloyl-CoA. Propanoyl-CoA + Choloyl-CoA <=> CoA + 3alpha,7alpha,12alpha-Trihydroxy-5beta-24-oxocholestanoyl-CoA (R03719, EC 2.3.1.176). Catalysed by sterol carrier protein 2: SCP2.
5. New starting compound: (25S)-3alpha,7alpha-Dihydroxy-5beta-cholestanoyl-CoA <=> (24E)-3alpha,7alpha-Dihydroxy-5beta-cholest-24-enoyl-CoA. (25S)-3alpha,7alpha-Dihydroxy-5beta-cholestanoyl-CoA + Acceptor <=> (24E)-3alpha,7alpha-Dihydroxy-5beta-cholest-24-enoyl-CoA + Reduced acceptor (R08740, EC 1.17.99.3). Catalysed by 3alpha,7alpha,12alpha-trihydroxy-5beta-cholestanoyl-CoA 24-hydroxylase: ACOX2.
6. (24E)-3alpha,7alpha-Dihydroxy-5beta-cholest-24-enoyl-CoA <=> (24R,25R)-3alpha,7alpha,24-Trihydroxy-5beta-cholestanoyl-CoA. (24E)-3alpha,7alpha-Dihydroxy-5beta-cholest-24-enoyl-CoA + H2O <=> (24R,25R)-3alpha,7alpha,24-Trihydroxy-5beta-cholestanoyl-CoA (R04809, EC 4.2.1.107). Catalysed by (3R)-3-hydroxyacyl-CoA dehydrogenase / 3a,7a,12a-trihydroxy-5b-cholest-24-enoyl-CoA hydratase / enoyl-CoA hydratase 2: HSD17B4.
7. (24R,25R)-3alpha,7alpha,24-Trihydroxy-5beta-cholestanoyl-CoA <=> 3alpha,7alpha-Dihydroxy-5beta-24-oxocholestanoyl-CoA. (24R,25R)-3alpha,7alpha,24-Trihydroxy-5beta-cholestanoyl-CoA + NAD+ <=> 3alpha,7alpha-Dihydroxy-5beta-24-oxocholestanoyl-CoA + NADH + H+ (R04810, EC 1.1.1.-). Catalysed by (3R)-3-hydroxyacyl-CoA dehydrogenase / 3a,7a,12a-trihydroxy-5b-cholest-24-enoyl-CoA hydratase / enoyl-CoA hydratase 2: HSD17B4.
8. 3alpha,7alpha-Dihydroxy-5beta-24-oxocholestanoyl-CoA <=> Chenodeoxycholoyl-CoA. Propanoyl-CoA + Chenodeoxycholoyl-CoA <=> CoA + 3alpha,7alpha-Dihydroxy-5beta-24-oxocholestanoyl-CoA (R04811, EC 2.3.1.176). Catalysed by sterol carrier protein 2: SCP2.

[NAD biosynthesis, tryptophan => quinolinate => NAD (module M00912, complete in this genome)]
1. L-Tryptophan <=> L-Formylkynurenine. L-Tryptophan + Oxygen <=> L-Formylkynurenine (R00678, EC 1.13.11.11, 1.13.11.52). Catalysed by tryptophan 2,3-dioxygenase: TDO2 (120315887); indoleamine 2,3-dioxygenase: IDO2 (120312874).
2. L-Formylkynurenine <=> L-Kynurenine. L-Formylkynurenine + H2O <=> Formate + L-Kynurenine (R01959, EC 3.5.1.9). Catalysed by arylformamidase: AFMID (120308658).
3. L-Kynurenine <=> 3-Hydroxy-L-kynurenine. L-Kynurenine + Oxygen + NADPH + H+ <=> 3-Hydroxy-L-kynurenine + NADP+ + H2O (R01960, EC 1.14.13.9). Catalysed by kynurenine 3-monooxygenase: KMO (120300371).
4. 3-Hydroxy-L-kynurenine <=> 3-Hydroxyanthranilate. 3-Hydroxy-L-kynurenine + H2O <=> 3-Hydroxyanthranilate + L-Alanine (R02668, EC 3.7.1.3). Catalysed by kynureninase: KYNU (120305890).
5. 3-Hydroxyanthranilate <=> 2-Amino-3-carboxymuconate semialdehyde. 3-Hydroxyanthranilate + Oxygen <=> 2-Amino-3-carboxymuconate semialdehyde (R02665, EC 1.13.11.6). Catalysed by 3-hydroxyanthranilate 3,4-dioxygenase: HAAO (120301931).
6. 2-Amino-3-carboxymuconate semialdehyde <=> Quinolinate. Quinolinate + H2O <=> 2-Amino-3-carboxymuconate semialdehyde (R04293). Non-enzymatic.
7. Quinolinate <=> Nicotinate D-ribonucleotide. Nicotinate D-ribonucleotide + Diphosphate + CO2 <=> Quinolinate + 5-Phospho-alpha-D-ribose 1-diphosphate (R03348, EC 2.4.2.19). Catalysed by nicotinate-nucleotide pyrophosphorylase (carboxylating): QPRT (120302268).
8. Nicotinate D-ribonucleotide <=> Deamino-NAD+. ATP + Nicotinate D-ribonucleotide <=> Diphosphate + Deamino-NAD+ (R03005, EC 2.7.7.1, 2.7.7.18). Catalysed by nicotinamide mononucleotide adenylyltransferase: NMNAT3 (120308514), NMNAT2 (120314966).
9. Deamino-NAD+ <=> NAD+. ATP + Deamino-NAD+ + L-Glutamine + H2O <=> AMP + Diphosphate + NAD+ + L-Glutamate (R00257, EC 6.3.5.1). Catalysed by NAD+ synthase (glutamine-hydrolysing): NADSYN1 (120316162).

[C19-Steroid hormone biosynthesis (androgen backdoor pathway), pregnenolone => androsterone => dihydrotestosterone (module M00977, complete in this genome)]
1. Pregnenolone <=> 17alpha-Hydroxypregnenolone. Pregnenolone + [Reduced NADPH---hemoprotein reductase] + Oxygen <=> 17alpha-Hydroxypregnenolone + [Oxidized NADPH---hemoprotein reductase] + H2O (R03783, EC 1.14.14.19). Catalysed by steroid 17alpha-monooxygenase / 17alpha-hydroxyprogesterone deacetylase: 120316288.
2. 17alpha-Hydroxypregnenolone <=> 17alpha-Hydroxyprogesterone. 17alpha-Hydroxypregnenolone + NAD+ <=> 17alpha-Hydroxyprogesterone + NADH + H+ (R03327, EC 1.1.1.145, 5.3.3.1). Catalysed by 3beta-hydroxy-Delta5-steroid dehydrogenase / steroid Delta-isomerase: 120306125.
3. 17alpha-Hydroxyprogesterone <=> 5alpha-Pregnan-17alpha-ol-3,20-dione. 5alpha-Pregnan-17alpha-ol-3,20-dione + NADP+ <=> 17alpha-Hydroxyprogesterone + NADPH + H+ (R13215, EC 1.3.1.22). Catalysed by 3-oxo-5-alpha-steroid 4-dehydrogenase 1: SRD5A1 (120301734).
4. 5alpha-Pregnan-17alpha-ol-3,20-dione <=> 5alpha-Pregnane-3alpha,17alpha-diol-20-one. 5alpha-Pregnan-17alpha-ol-3,20-dione + NADH + H+ <=> 5alpha-Pregnane-3alpha,17alpha-diol-20-one + NAD+ (R13216, EC 1.1.1.239). Catalysed by 17beta-estradiol 17-dehydrogenase / all-trans-retinol dehydrogenase (NAD+) / 3alpha(17beta)-hydroxysteroid dehydrogenase (NAD+): 120302959.
5. 5alpha-Pregnane-3alpha,17alpha-diol-20-one <=> Androsterone. 5alpha-Pregnane-3alpha,17alpha-diol-20-one + [Reduced NADPH---hemoprotein reductase] + Oxygen <=> Androsterone + Acetate + [Oxidized NADPH---hemoprotein reductase] + H2O (R13218, EC 1.14.14.32). Catalysed by steroid 17alpha-monooxygenase / 17alpha-hydroxyprogesterone deacetylase: 120316288.
6. Androsterone <=> Androstan-3alpha,17beta-diol. Androstan-3alpha,17beta-diol + NAD+ <=> Androsterone + NADH + H+ (R13039, EC 1.1.1.-). Catalysed by hydroxysteroid 17beta dehydrogenase 11: 120316045, 120316046. Alternatively: Androsterone + NADPH + H+ <=> Androstan-3alpha,17beta-diol + NADP+ (R13219, EC 1.1.1.64). Catalysed by testosterone 17beta-dehydrogenase (NADP+): 120300812, HSD17B3 (120309296), 120310088.
7. Androstan-3alpha,17beta-diol <=> Dihydrotestosterone. Androstan-3alpha,17beta-diol + NAD+ <=> Dihydrotestosterone + NADH + H+ (R04330, EC 1.1.1.239, 1.1.1.-). Catalysed by 17beta-estradiol 17-dehydrogenase / all-trans-retinol dehydrogenase (NAD+) / 3alpha(17beta)-hydroxysteroid dehydrogenase (NAD+): 120302959; 11-cis-retinol dehydrogenase / 3alpha-hydroxysteroid dehydrogenase: RDH5 (120306221); retinol dehydrogenase / 3alpha-hydroxysteroid dehydrogenase: DHRS9 (120318142).

[Ubiquinone biosynthesis, eukaryotes, 4-hydroxybenzoate + polyprenyl-PP => ubiquinone (module M00128, complete in this genome)]
1. 4-Hydroxybenzoate + all-trans-Polyprenyl diphosphate <=> 4-Hydroxy-3-polyprenylbenzoate. all-trans-Polyprenyl diphosphate + 4-Hydroxybenzoate <=> 4-Hydroxy-3-polyprenylbenzoate + Diphosphate (R05000, EC 2.5.1.39). Catalysed by 4-hydroxybenzoate polyprenyltransferase: COQ2 (120311402).
2. 4-Hydroxy-3-polyprenylbenzoate <=> 3,4-Dihydroxy-5-polyprenylbenzoate. 4-Hydroxy-3-polyprenylbenzoate + 2 Reduced [2Fe-2S] ferredoxin + Oxygen + 2 H+ <=> 3,4-Dihydroxy-5-polyprenylbenzoate + 2 Oxidized [2Fe-2S] ferredoxin + H2O (R08770, EC 1.14.15.45). Catalysed by 4-hydroxy-3-polyprenylbenzoate 5-hydroxylase / 2-methoxy-6-polyprenylphenol 4-hydroxylase: COQ6 (120311791).
3. 3,4-Dihydroxy-5-polyprenylbenzoate <=> 3-Methoxy-4-hydroxy-5-polyprenylbenzoate. 3,4-Dihydroxy-5-polyprenylbenzoate + S-Adenosyl-L-methionine <=> 3-Methoxy-4-hydroxy-5-polyprenylbenzoate + S-Adenosyl-L-homocysteine (R08771, EC 2.1.1.114). Catalysed by polyprenyldihydroxybenzoate methyltransferase / 3-demethylubiquinol 3-O-methyltransferase: COQ3 (120313799).
4. 3-Methoxy-4-hydroxy-5-polyprenylbenzoate <=> 2-Polyprenyl-6-methoxyphenol. 3-Methoxy-4-hydroxy-5-polyprenylbenzoate <=> 2-Polyprenyl-6-methoxyphenol + CO2 (R08772, EC 4.1.1.130). Catalysed by 4-hydroxy-3-methoxy-5-polyprenylbenzoate decarboxylase: COQ4 (120298126).
5. 2-Polyprenyl-6-methoxyphenol <=> 2-Methoxy-6-all-trans-polyprenyl-1,4-benzoquinol. 2-Polyprenyl-6-methoxyphenol + 2 Reduced [2Fe-2S] ferredoxin + Oxygen + 2 H+ <=> 2-Methoxy-6-all-trans-polyprenyl-1,4-benzoquinol + 2 Oxidized [2Fe-2S] ferredoxin + H2O (R13426, EC 1.14.15.46). Catalysed by 4-hydroxy-3-polyprenylbenzoate 5-hydroxylase / 2-methoxy-6-polyprenylphenol 4-hydroxylase: COQ6.
6. 2-Methoxy-6-all-trans-polyprenyl-1,4-benzoquinol <=> 5-Methoxy-2-methyl-3-(all-trans-polyprenyl)benzene-1,4-diol. S-Adenosyl-L-methionine + 2-Methoxy-6-all-trans-polyprenyl-1,4-benzoquinol <=> S-Adenosyl-L-homocysteine + 5-Methoxy-2-methyl-3-(all-trans-polyprenyl)benzene-1,4-diol (R09737, EC 2.1.1.201). Catalysed by 2-methoxy-6-polyprenyl-1,4-benzoquinol methylase: COQ5 (120297911).
7. 5-Methoxy-2-methyl-3-(all-trans-polyprenyl)benzene-1,4-diol => 2-Polyprenyl-3-methyl-6-methoxy-1,4-benzoquinone. Reaction R13456. No gene is listed for this step.
8. 2-Polyprenyl-3-methyl-6-methoxy-1,4-benzoquinone <=> 2-Polyprenyl-3-methyl-5-hydroxy-6-methoxy-1,4-benzoquinone. 2-Polyprenyl-3-methyl-6-methoxy-1,4-benzoquinone + NADH + Oxygen <=> 2-Polyprenyl-3-methyl-5-hydroxy-6-methoxy-1,4-benzoquinone + NAD+ + H2O (R13408, EC 1.14.13.253). Catalysed by 3-demethoxyubiquinone 3-hydroxylase (NADH): COQ7 (120315623).
9. 2-Polyprenyl-3-methyl-5-hydroxy-6-methoxy-1,4-benzoquinone <=> Ubiquinone. 2-Polyprenyl-3-methyl-5-hydroxy-6-methoxy-1,4-benzoquinone + S-Adenosyl-L-methionine <=> Ubiquinone + S-Adenosyl-L-homocysteine (R08781, EC 2.1.1.64). Catalysed by polyprenyldihydroxybenzoate methyltransferase / 3-demethylubiquinol 3-O-methyltransferase: COQ3.

[Tryptophan metabolism, tryptophan => kynurenine => 2-aminomuconate (module M00038, complete in this genome)]
1. L-Tryptophan <=> L-Formylkynurenine. Reaction R00678 (TDO2, IDO2), as in step 1 of module M00912.
2. L-Formylkynurenine <=> L-Kynurenine. Reaction R01959 (AFMID), as in step 2 of module M00912.
3. L-Kynurenine <=> 3-Hydroxy-L-kynurenine. Reaction R01960 (KMO), as in step 3 of module M00912.
4. 3-Hydroxy-L-kynurenine <=> 3-Hydroxyanthranilate. Reaction R02668 (KYNU), as in step 4 of module M00912.
5. 3-Hydroxyanthranilate <=> 2-Amino-3-carboxymuconate semialdehyde. Reaction R02665 (HAAO), as in step 5 of module M00912.
6. 2-Amino-3-carboxymuconate semialdehyde <=> 2-Aminomuconate semialdehyde. 2-Amino-3-carboxymuconate semialdehyde <=> 2-Aminomuconate semialdehyde + CO2 (R04323, EC 4.1.1.45). Catalysed by aminocarboxymuconate-semialdehyde decarboxylase: ACMSD (120301244), 120318707.
7. 2-Aminomuconate semialdehyde <=> 2-Aminomuconate. 2-Aminomuconate semialdehyde + NAD+ + H2O <=> 2-Aminomuconate + H+ + NADH (R03889, EC 1.2.1.32). Catalysed by aminomuconate-semialdehyde dehydrogenase: ALDH8A1 (120299130).

[C5 isoprenoid biosynthesis, mevalonate pathway (module M00095, complete in this genome)]
1. Acetyl-CoA <=> Acetoacetyl-CoA. Reaction R00238 (ACAT1, 120314791, 120314792, 120314808, ACAA2, HADHB, ACAA1), as in step 28 of module M00087.
2. Acetoacetyl-CoA + Acetyl-CoA <=> (S)-3-Hydroxy-3-methylglutaryl-CoA. (S)-3-Hydroxy-3-methylglutaryl-CoA + CoA <=> Acetyl-CoA + H2O + Acetoacetyl-CoA (R01978, EC 2.3.3.10). Catalysed by hydroxymethylglutaryl-CoA synthase: HMGCS2 (120300207), HMGCS1 (120318574).
3. (S)-3-Hydroxy-3-methylglutaryl-CoA <=> (R)-Mevalonate. (R)-Mevalonate + CoA + 2 NADP+ <=> (S)-3-Hydroxy-3-methylglutaryl-CoA + 2 NADPH + 2 H+ (R02082, EC 1.1.1.34). Catalysed by hydroxymethylglutaryl-CoA reductase (NADPH): HMGCR (120317399).
4. (R)-Mevalonate <=> (R)-5-Phosphomevalonate. ATP + (R)-Mevalonate <=> ADP + (R)-5-Phosphomevalonate (R02245, EC 2.7.1.36). Catalysed by mevalonate kinase: MVK (120316790).
5. (R)-5-Phosphomevalonate <=> (R)-5-Diphosphomevalonate. ATP + (R)-5-Phosphomevalonate <=> ADP + (R)-5-Diphosphomevalonate (R03245, EC 2.7.4.2). Catalysed by phosphomevalonate kinase: PMVK (120317125).
6. (R)-5-Diphosphomevalonate <=> Isopentenyl diphosphate. ATP + (R)-5-Diphosphomevalonate <=> ADP + Orthophosphate + Isopentenyl diphosphate + CO2 (R01121, EC 4.1.1.33). Catalysed by diphosphomevalonate decarboxylase: MVD (120302490).
7. Isopentenyl diphosphate <=> Dimethylallyl diphosphate (R01123, EC 5.3.3.2). Catalysed by isopentenyl-diphosphate Delta-isomerase: 120312160.

[Steroid hormone biosynthesis, cholesterol => pregnenolone => progesterone (module M00107, complete in this genome)]
1. Cholesterol <=> 20alpha-Hydroxycholesterol. Cholesterol + Oxygen + 2 H+ + 2 Reduced adrenal ferredoxin <=> 20alpha-Hydroxycholesterol + H2O + 2 Oxidized adrenal ferredoxin (R01454, EC 1.14.15.6). Catalysed by cholesterol monooxygenase (side-chain-cleaving): 120305548.
2. 20alpha-Hydroxycholesterol <=> 20alpha,22beta-Dihydroxycholesterol. 20alpha-Hydroxycholesterol + Oxygen + 2 Reduced adrenal ferredoxin + 2 H+ <=> 20alpha,22beta-Dihydroxycholesterol + H2O + 2 Oxidized adrenal ferredoxin (R04854, EC 1.14.15.6). Catalysed by cholesterol monooxygenase (side-chain-cleaving): 120305548.
3. From the substrate of step 1: Cholesterol <=> 22(R)-Hydroxycholesterol. Cholesterol + Oxygen + 2 Reduced adrenal ferredoxin + 2 H+ <=> 22(R)-Hydroxycholesterol + H2O + 2 Oxidized adrenal ferredoxin (R02723, EC 1.14.15.6). Catalysed by cholesterol monooxygenase (side-chain-cleaving): 120305548.
4. 22(R)-Hydroxycholesterol <=> 20alpha,22beta-Dihydroxycholesterol. 22(R)-Hydroxycholesterol + Oxygen + 2 Reduced adrenal ferredoxin + 2 H+ <=> 20alpha,22beta-Dihydroxycholesterol + H2O + 2 Oxidized adrenal ferredoxin (R04855, EC 1.14.15.6). Catalysed by cholesterol monooxygenase (side-chain-cleaving): 120305548.
5. 20alpha,22beta-Dihydroxycholesterol <=> Pregnenolone. 20alpha,22beta-Dihydroxycholesterol + Oxygen + 2 Reduced adrenal ferredoxin + 2 H+ <=> 4-Methylpentanal + Pregnenolone + 2 H2O + 2 Oxidized adrenal ferredoxin (R03933, EC 1.14.15.6). Catalysed by cholesterol monooxygenase (side-chain-cleaving): 120305548.
6. Pregnenolone <=> Progesterone. Pregnenolone + NAD+ <=> Progesterone + NADH + H+ (R02216, EC 1.1.1.145, 5.3.3.1). Catalysed by 3beta-hydroxy-Delta5-steroid dehydrogenase / steroid Delta-isomerase: 120306125.

[C19/C18-Steroid hormone biosynthesis, pregnenolone => androstenedione => estrone (module M00110, complete in this genome)]
1. Pregnenolone <=> 17alpha-Hydroxypregnenolone. Reaction R03783 (120316288), as in step 1 of module M00977.
2. 17alpha-Hydroxypregnenolone <=> Dehydroepiandrosterone. 17alpha-Hydroxypregnenolone + [Reduced NADPH---hemoprotein reductase] + Oxygen <=> Dehydroepiandrosterone + Acetate + [Oxidized NADPH---hemoprotein reductase] + H2O (R08517, EC 1.14.14.32). Catalysed by steroid 17alpha-monooxygenase / 17alpha-hydroxyprogesterone deacetylase: 120316288.
3. Dehydroepiandrosterone <=> Androstenedione. Dehydroepiandrosterone + NAD+ <=> Androstenedione + NADH + H+ (R01837, EC 1.1.1.145, 5.3.3.1). Catalysed by 3beta-hydroxy-Delta5-steroid dehydrogenase / steroid Delta-isomerase: 120306125.
4. Androstenedione <=> 19-Hydroxyandrost-4-ene-3,17-dione. Androstenedione + [Reduced NADPH---hemoprotein reductase] + Oxygen <=> 19-Hydroxyandrost-4-ene-3,17-dione + [Oxidized NADPH---hemoprotein reductase] + H2O (R01840, EC 1.14.14.14). Catalysed by aromatase: 120315257.
5. 19-Hydroxyandrost-4-ene-3,17-dione <=> 19-Oxoandrost-4-ene-3,17-dione. 19-Hydroxyandrost-4-ene-3,17-dione + [Reduced NADPH---hemoprotein reductase] + Oxygen <=> 19-Oxoandrost-4-ene-3,17-dione + [Oxidized NADPH---hemoprotein reductase] + 2 H2O (R04759, EC 1.14.14.14). Catalysed by aromatase: 120315257.
6. 19-Oxoandrost-4-ene-3,17-dione <=> Estrone. 19-Oxoandrost-4-ene-3,17-dione + Oxygen + [Reduced NADPH---hemoprotein reductase] <=> Estrone + Formate + [Oxidized NADPH---hemoprotein reductase] + H2O (R02351, EC 1.14.14.14). Catalysed by aromatase: 120315257.

[Pyrimidine degradation, uracil => beta-alanine, thymine => 3-aminoisobutanoate (module M00046, complete in this genome)]
1. Uracil <=> 5,6-Dihydrouracil. 5,6-Dihydrouracil + NADP+ <=> Uracil + NADPH + H+ (R00978, EC 1.3.1.2). Catalysed by dihydropyrimidine dehydrogenase (NADP+): DPYD (120306487).
2. 5,6-Dihydrouracil <=> 3-Ureidopropionate. 5,6-Dihydrouracil + H2O <=> 3-Ureidopropionate (R02269, EC 3.5.2.2). Catalysed by dihydropyrimidinase: DPYS (120301521).
3. 3-Ureidopropionate <=> beta-Alanine. 3-Ureidopropionate + H2O <=> beta-Alanine + CO2 + Ammonia (R00905, EC 3.5.1.6). Catalysed by beta-ureidopropionase: UPB1 (120297931).
4. New starting compound: Thymine <=> (R)-5,6-Dihydrothymine. (R)-5,6-Dihydrothymine + NADP+ <=> Thymine + NADPH + H+ (R01415, EC 1.3.1.2). Catalysed by dihydropyrimidine dehydrogenase (NADP+): DPYD.
5. (R)-5,6-Dihydrothymine <=> (R)-3-Ureidoisobutyrate. (R)-5,6-Dihydrothymine + H2O <=> (R)-3-Ureidoisobutyrate (R03055, EC 3.5.2.2). Catalysed by dihydropyrimidinase: DPYS.
6. (R)-3-Ureidoisobutyrate <=> (R)-3-Amino-2-methylpropanoate. (R)-3-Ureidoisobutyrate + H2O <=> (R)-3-Amino-2-methylpropanoate + CO2 + Ammonia (R04666, EC 3.5.1.6). Catalysed by beta-ureidopropionase: UPB1.
